One subsystem of AGORA2 Escherichia coli KTE205, a genome-scale metabolic model of Escherichia coli KTE205, version 2.01: 39 reactions and 37 genes.

- CMP + 2 H+ + Plasmenylethanolamine ⇌ 1-Alkenyl-2-acylglycerol + CDP-ethanolamine(1-) in the cytosol. R07384, encoded by A15K_RS00610 or WP_000964131.1.
- Ethanolamine → Acetaldehyde + Ammonium in the cytosol. Ethanolamine ammonia-lyase (EC 4.3.1.7), encoded by (WP_000769961.1 or A15K_RS12325) or (A15K_RS12330 or WP_000372316.1) or (A15K_RS19545 or WP_001538616.1).
- Ethanolamine + phosphate → (2-Aminoethyl)phosphonate + Hydrogen peroxide in the cytosol. Ethanolamine phosphorylase (EC 4.99.1.-), encoded by A15K_RS07115.
- Acetyl-CoA + D-Glucosamine 1-phosphate → N-Acetyl-D-glucosamine 1-phosphate + CoA + H+ in the cytosol. glucosamine-1-phosphate N-acetyltransferase (EC 2.3.1.157), encoded by 1181751.3.4177_5_4.peg.
- ATP + Ammonium + Undecaprenyl-diphospho-N-acetylmuramoyl-(N-acetylglucosamine)-L-alanyl-D-glutamyl-L-lysyl-D-alanyl-D-alanine → ADP + H+ + phosphate + Undecaprenyl-diphospho-N-acetylmuramoyl-(N-acetylglucosamine)-L-alanyl-D-glutaminyl-L-lysyl-D-alanyl-D-alanine in the cytosol. glutamine synthetase (uaaAgld) (EC 6.3.1.2), encoded by A15K_RS04445.
- 3-hydroxyadipyl-CoA + NAD+ → 2 H+ + NADH + 3-Oxoadipyl-CoA in the cytosol. 3-hydroxybutyryl-CoA dehydrogenase (EC 1.1.1.157), no gene assigned.
- Glycerol 3-phosphate + fa6coa,Iso-C16:0 CoA Isohexadecanoyl-CoA ⇌ 1-hexadecanoyl-sn-glycerol 3-phosphate + CoA in the cytosol. Hexadecanoyl(palmitoyl)-glycerol-3-phosphate O-acyltransferase, encoded by (WP_001272796.1 or A15K_RS03285) or (A15K_RS08625 and A15K_RS20025).
- D-Glucosamine 1-phosphate ⇌ D-Glucosamine 6-phosphate in the cytosol. phosphoglucosamine mutase (EC 5.4.2.10), encoded by 1181751.3.3577_3.peg.
- Glycerol 3-phosphate + Stearoyl-CoA (n-C18:0CoA) → 1-octadecanoyl-sn-glycerol 3-phosphate + CoA in the cytosol. Stearoyl-glycerol-3-phosphate O-acyltransferase, encoded by (A15K_RS03285 or WP_001272796.1) or (A15K_RS20025 and A15K_RS08625).
- Glycerol 3-phosphate + Tetradecanoyl-CoA (n-C14:0CoA) ⇌ 1-tetradecanoyl-sn-glycerol 3-phosphate + CoA in the cytosol. Tetradecanoyl-CoA(myristoyl)-glycerol-3-phosphate O-acyltransferase, encoded by (WP_001272796.1 or A15K_RS03285) or (A15K_RS08625 and A15K_RS20025).
- dTDP-4-dehydro-6-deoxy-alpha-D-glucose(2-) + L-glutamate → 2-Oxoglutarate + dTDP-4-amino-4,6-dideoxy-D-galactose in the cytosol. dTDP-4-amino-4,6-dideoxy-D-glucose transaminase (EC 2.6.1.59), encoded by A15K_RS04940.
- Acetyl-CoA + dTDP-4-amino-4,6-dideoxy-D-galactose → CoA + dTDP-4-acetamido-4,6-dideoxy-D-galactose + H+ in the cytosol. dTDP-4-amino-4,6-dideoxy-D-glucose acetyltransferase (EC 2.3.1.210), encoded by A15K_RS04945.
- dTDP-4-dehydro-6-deoxy-alpha-D-glucose(2-) → dTDP-4-dehydro-6-deoxy-L-mannose(2-) in the cytosol. DTDP-4-Dehydrorhamnose 3, 5-Epimerase (EC 5.1.3.13), no gene assigned.
- Myristoyllipoteichoic acid (n=24), linked, unsubstituted + 24 UDP-N-acetyl-alpha-D-glucosamine(2-) ⇌ 24 H+ + Myristoyllipoteichoic acid (n=24), linked, N-acetyl-D-glucosamine + 24 UDP in the cytosol. myristoyl-lipoteichoic acid synthesis (n=24), linked, N-acetylglucosamine substituted (EC 2.7.8.-), encoded by A15K_RS04975.
- Palmitoyllipoteichoic acid (n=24), linked, unsubstituted + 24 UDP-N-acetyl-alpha-D-glucosamine(2-) ⇌ 24 H+ + Palmitoyllipoteichoic acid (n=24), linked, N-acetyl-D-glucosamine + 24 UDP in the cytosol. palmitoyl-lipoteichoic acid synthesis (n=24), linked, N-acetylglucosamine substituted (EC 2.7.8.-), encoded by A15K_RS04975.
- Stearoyllipoteichoic acid (n=24), linked, unsubstituted + 24 UDP-N-acetyl-alpha-D-glucosamine(2-) ⇌ 24 H+ + Stearoyllipoteichoic acid (n=24), linked, N-acetyl-D-glucosamine + 24 UDP in the cytosol. stearoyl-lipoteichoic acid synthesis (n=24), linked, N-acetylglucosamine substituted (EC 2.7.8.-), encoded by A15K_RS04975.
- Anteisopentadecanoyllipoteichoic acid (n=24), linked, unsubstituted + 24 UDP-N-acetyl-alpha-D-glucosamine(2-) ⇌ Anteisopentadecanoyllipoteichoic acid (n=24), linked, N-acetyl-D-glucosamine + 24 H+ + 24 UDP in the cytosol. anteisopentadecanoyl-lipoteichoic acid synthesis (n=24), linked, N-acetylglucosamine substituted (EC 2.7.8.-), encoded by A15K_RS04975.
- Anteisoheptadecanoyllipoteichoic acid (n=24), linked, unsubstituted + 24 UDP-N-acetyl-alpha-D-glucosamine(2-) ⇌ Anteisoheptadecanoyllipoteichoic acid (n=24), linked, N-acetyl-D-glucosamine + 24 H+ + 24 UDP in the cytosol. anteisoheptadecanoyl-lipoteichoic acid synthesis (n=24), linked, N-acetylglucosamine substituted (EC 2.7.8.-), encoded by A15K_RS04975.
- Isotetradecanoyllipoteichoic acid (n=24), linked, unsubstituted + 24 UDP-N-acetyl-alpha-D-glucosamine(2-) ⇌ 24 H+ + Isotetradecanoyllipoteichoic acid (n=24), linked, N-acetyl-D-glucosamine + 24 UDP in the cytosol. isotetradecanoyl-lipoteichoic acid synthesis (n=24), linked, N-acetylglucosamine substituted (EC 2.7.8.-), encoded by A15K_RS04975.
- Isopentadecanoyllipoteichoic acid (n=24), linked, unsubstituted + 24 UDP-N-acetyl-alpha-D-glucosamine(2-) ⇌ 24 H+ + Isopentadecanoyllipoteichoic acid (n=24), linked, N-acetyl-D-glucosamine + 24 UDP in the cytosol. isopentadecanoyl-lipoteichoic acid synthesis (n=24), linked, N-acetylglucosamine substituted (EC 2.7.8.-), encoded by A15K_RS04975.
- Isohexadecanoyllipoteichoic acid (n=24), linked, unsubstituted + 24 UDP-N-acetyl-alpha-D-glucosamine(2-) ⇌ 24 H+ + Isohexadecanoyllipoteichoic acid (n=24), linked, N-acetyl-D-glucosamine + 24 UDP in the cytosol. isohexadecanoyl-lipoteichoic acid synthesis (n=24), linked, N-acetylglucosamine substituted (EC 2.7.8.-), encoded by A15K_RS04975.
- Isoheptadecanoyllipoteichoic acid (n=24), linked, unsubstituted + 24 UDP-N-acetyl-alpha-D-glucosamine(2-) ⇌ 24 H+ + Isoheptadecanoyllipoteichoic acid (n=24), linked, N-acetyl-D-glucosamine + 24 UDP in the cytosol. isoheptadecanoyl-lipoteichoic acid synthesis (n=24), linked, N-acetylglucosamine substituted (EC 2.7.8.-), encoded by A15K_RS04975.
- H+ + NADPH + UDP-N-acetyl-3-O-(1-carboxyvinyl)-D-glucosamine → NADP+ + UDP-N-acetylmuramate in the cytosol. UDP-N-acetylenolpyruvoylglucosamine reductase (EC 1.1.1.158), encoded by WP_001016665.1 or A15K_RS03665.
- L-alanine + ATP + UDP-N-acetylmuramate → ADP + H+ + phosphate + UDP-N-acetylmuramoyl-L-alanine in the cytosol. UDP-N-acetylmuramoyl-L-alanine synthetase (EC 6.3.2.8), encoded by A15K_RS00590 or (WP_000919226.1 or WP_000030923.1).
- ATP + D-Glutamate + UDP-N-acetylmuramoyl-L-alanine → ADP + H+ + phosphate + UDP-N-acetylmuramoyl-L-alanyl-D-glutamate in the cytosol. UDP-N-acetylmuramoyl-L-alanyl-D-glutamate synthetase (EC 6.3.2.9), encoded by A15K_RS00605.
- ATP + L-lysine + UDP-N-acetylmuramoyl-L-alanyl-D-glutamate ⇌ ADP + H+ + phosphate + UDP-N-acetylmuramoyl-L-alanyl-alpha-D-glutamyl-L-lysine in the cytosol. UDP-N-acetylmuramoyl-L-alanyl-D-glutamate:L-lysine ligase, encoded by WP_000192752.1 or A15K_RS10110.
- meso-2,6-Diaminoheptanedioate + ATP + UDP-N-acetylmuramoyl-L-alanyl-D-glutamate → ADP + H+ + phosphate + UDP-N-acetylmuramoyl-L-alanyl-D-gamma-glutamyl-meso-2,6-diaminopimelate in the cytosol. UDP-N-acetylmuramoyl-L-alanyl-D-glutamyl-meso-2,6-diaminopimelate synthetase (EC 6.3.2.13), encoded by A15K_RS00620.
- D-Alanyl-D-alanine + ATP + UDP-N-acetylmuramoyl-L-alanyl-D-gamma-glutamyl-meso-2,6-diaminopimelate → ADP + H+ + phosphate + UDP-N-acetylmuramoyl-L-alanyl-D-glutamyl-meso-2,6-diaminopimeloyl-D-alanyl-D-alanine in the cytosol. UDP-N-acetylmuramoyl-L-alanyl-D-glutamyl-meso-2,6-diaminopimeloyl-D-alanyl-D-alanine synthetase (EC 6.3.2.15), no gene assigned.
- Undecaprenyl phosphate + UDP-N-acetylmuramoyl-L-alanyl-D-glutamyl-meso-2,6-diaminopimeloyl-D-alanyl-D-alanine → Undecaprenyl-diphospho-N-acetylmuramoyl-L-alanyl-D-glutamyl-meso-2,6-diaminopimeloyl-D-alanyl-D-alanine + UMP in the cytosol. phospho-N-acetylmuramoyl-pentapeptide-transferase (meso-2,6-diaminopimelate) (EC 2.7.8.13), encoded by WP_000964131.1 or A15K_RS00610.
- UDP-N-acetyl-alpha-D-glucosamine(2-) + Undecaprenyl-diphospho-N-acetylmuramoyl-L-alanyl-D-glutamyl-meso-2,6-diaminopimeloyl-D-alanyl-D-alanine → H+ + Undecaprenyl-diphospho-N-acetylmuramoyl-(N-acetylglucosamine)-L-ala-D-glu-meso-2,6-diaminopimeloyl-D-ala-D-ala + UDP in the cytosol. UDP-N-acetylglucosamine-N-acetylmuramyl-(pentapeptide)pyrophosphoryl-undecaprenol N-acetylglucosamine transferase (EC 2.4.1.227), encoded by WP_000016564.1 or A15K_RS00595.
- ATP + Ammonium + Undecaprenyl-diphospho-N-acetylmuramoyl-(N-acetylglucosamine)-L-ala-D-glu-meso-2,6-diaminopimeloyl-D-ala-D-ala → ADP + H+ + phosphate + Undecaprenyl-diphospho-N-acetylmuramoyl-(N-acetylglucosamine)-L-alanyl-D-glutaminyl-meso-2,6-diaminopimeloyl-D-alanyl-D-alanine in the cytosol. glutamine synthetase (uaagmda) (EC 6.3.1.2), encoded by A15K_RS04445.
- Peptidoglycan polymer (n-1 subunits) + H+ + Undecaprenyl-diphospho-N-acetylmuramoyl-(N-acetylglucosamine)-L-ala-D-glu-meso-2,6-diaminopimeloyl-D-ala-D-ala → Peptidoglycan polymer (n subunits) + CO2 + Undecaprenyl diphosphate in the cytosol. Peptidoglycan subunit synthesis, encoded by A15K_RS07005 or A15K_RS00300.
- H2O + Undecaprenyl diphosphate → H+ + phosphate + Undecaprenyl phosphate in the cytosol. undecaprenyl-diphosphatase (EC 3.6.1.27), encoded by A15K_RS08635 or WP_001305111.1 or WP_000892317.1.
- UDP-N-acetyl-alpha-D-glucosamine(2-) + Undecaprenyl phosphate → UMP + Undecaprenyl diphospho N-acetyl-glucosamine in the cytosol. UDP-N-acetylglucosamine:undecaprenylphosphate N-acetylglucosamine -1-phosphate transferase (EC 2.7.8.33), encoded by A15K_RS04975.
- UDP-N-acetylmuramoyl-L-alanyl-gamma-D-glutamyl-L-lysyl-D-alanyl-D-alanine + Undecaprenyl phosphate → Undecaprenyl-diphospho-N-acetylmuramoyl-L-alanyl-gamma-D-glutamyl-L-lysyl-D-alanyl-D-alanine + UMP in the cytosol. phospho-N-acetylmuramoyl-pentapeptide-transferase (gamma-glutamate) (EC 2.7.8.13), encoded by A15K_RS00610 or WP_000964131.1.
- Undecaprenyl-diphospho-N-acetylmuramoyl-L-alanyl-gamma-D-glutamyl-L-lysyl-D-alanyl-D-alanine + UDP-N-acetyl-alpha-D-glucosamine(2-) → H+ + Undecaprenyl-diphospho-N-acetylmuramoyl-(N-acetylglucosamine)-L-alanyl-gamma-D-glutamyl-L-lysyl-D-alanyl-D-alanine + UDP in the cytosol. UDP-N-acetylglucosamine-N-acetylmuramyl-(pentapeptide)pyrophosphoryl-undecaprenol N-acetylglucosamine transferase (EC 2.4.1.227), encoded by A15K_RS00595 or WP_000016564.1.
- ATP + Ammonium + Undecaprenyl-diphospho-N-acetylmuramoyl-(N-acetylglucosamine)-L-alanyl-gamma-D-glutamyl-L-lysyl-D-alanyl-D-alanine → ADP + H+ + phosphate + Undecaprenyl-diphospho-N-acetylmuramoyl-(N-acetylglucosamine)-L-alanyl-D-isoglutaminyl-L-lysyl-D-alanyl-D-alanine in the cytosol. glutamine synthetase (uaaGgla) (EC 6.3.1.2), encoded by A15K_RS04445.
- Farnesyl diphosphate + 8 Isopentenyl diphosphate → 8 Diphosphate + Undecaprenyl diphosphate in the cytosol. Undecaprenyl diphosphate synthase (EC 2.5.1.31), encoded by A15K_RS00180.
- 2-Octaprenyl-6-methoxy-1,4-benzoquinone + S-Adenosyl-L-methionine → 2-Octaprenyl-3-methyl-6-methoxy-1,4-benzoquinone + S-Adenosyl-L-homocysteine + H+ in the cytosol. URFGTT (EC 2.1.1.-), encoded by 1181751.3.4296_13.peg.

Subsystem: Cell wall biosynthesis